One subsystem of Lahtvee2016 - Automatically generated model for S. cerevisiae - etoh60_2 (BioModels MODEL1511100007), a genome-scale metabolic model of Saccharomyces cerevisiae: 9 reactions.

1. Transport of D-serine, extracellular
   D-serine [extracellular] <-> D-serine [cytosol]

2. 2-Methylbutanal transport (extracellular)
   2-methylbutyraldehyde [cytosol] <-> 2-methylbutyraldehyde [extracellular]

3. ethanolamine transport via diffusion (extracellular)
   ethanolamine [extracellular] <-> ethanolamine [cytosol]

4. glycerol transport via symport
   glycerol [extracellular] + H(+) [extracellular] -> glycerol [cytosol]

5. adenosine transport in via proton symport
   adenosine [extracellular] <-> adenosine [cytosol]

6. phosphate transport via symport
   phosphate [extracellular] -> phosphate [cytosol]

7. cytidine transport in via proton symport
   cytidine [extracellular] <-> cytidine [cytosol]

8. putrescine transport in via proton antiport
   putrescine [extracellular] -> putrescine [cytosol]

9. putrescine excretion (cytosol to extracellular)
   putrescine [cytosol] -> putrescine [extracellular]

Subsystem: Transport, Extracellular